# Steroid biosynthesis - Canis lupus dingo (dingo)
KEGG pathway clud00100
Organism: Canis lupus dingo (dingo) (Eukaryotes > Animals > Mammals > Carnivora)
Projected from a reference pathway through KEGG orthologs, so not all of it need apply to this organism.
Class: Metabolism > Lipid metabolism

Cholesterol biosynthesis, FPP => cholesterol (module M00101, complete in this genome)
1. trans,trans-Farnesyl diphosphate => Presqualene diphosphate. 2 trans,trans-Farnesyl diphosphate <=> Diphosphate + Presqualene diphosphate (R00702, EC 2.5.1.21). Catalysed by farnesyl-diphosphate farnesyltransferase: FDFT1 (112669643).
2. Presqualene diphosphate => Squalene. Presqualene diphosphate + NADPH + H+ <=> Diphosphate + Squalene + NADP+ (R02872, EC 2.5.1.21). Catalysed by farnesyl-diphosphate farnesyltransferase: FDFT1.
3. Squalene => (S)-2,3-Epoxysqualene. Squalene + Oxygen + [Reduced NADPH---hemoprotein reductase] <=> (S)-2,3-Epoxysqualene + [Oxidized NADPH---hemoprotein reductase] + H2O (R02874, EC 1.14.14.17). Catalysed by squalene monooxygenase: SQLE (112662471).
4. (S)-2,3-Epoxysqualene <=> Lanosterol (R03199, EC 5.4.99.7). Catalysed by lanosterol synthase: LSS (112669241).
5. Lanosterol => 4,4-Dimethyl-5alpha-cholesta-8,14,24-trien-3beta-ol. Lanosterol + 3 [Reduced NADPH---hemoprotein reductase] + 3 Oxygen <=> 4,4-Dimethyl-5alpha-cholesta-8,14,24-trien-3beta-ol + Formate + 3 [Oxidized NADPH---hemoprotein reductase] + 4 H2O (R05640, EC 1.14.14.154). Catalysed by sterol 14alpha-demethylase: 112674946.
6. 4,4-Dimethyl-5alpha-cholesta-8,14,24-trien-3beta-ol => 14-Demethyllanosterol. 14-Demethyllanosterol + NADP+ <=> 4,4-Dimethyl-5alpha-cholesta-8,14,24-trien-3beta-ol + NADPH + H+ (R05639, EC 1.3.1.70). Catalysed by Delta14-sterol reductase: TM7SF2 (112659246); Delta14-sterol reductase (lamin-B receptor): LBR (112648830).
7. 14-Demethyllanosterol => 4alpha-Methylzymosterol-4-carboxylate. 14-Demethyllanosterol + 6 Ferrocytochrome b5 + 3 Oxygen + 6 H+ <=> 4alpha-Methylzymosterol-4-carboxylate + 6 Ferricytochrome b5 + 4 H2O (R07509, EC 1.14.18.9). Catalysed by methylsterol monooxygenase: 112643069, 112648519, 112652817, 112654312, MSMO1 (112654747), 112675919.
8. 4alpha-Methylzymosterol-4-carboxylate => 3-Keto-4-methylzymosterol. 4alpha-Methylzymosterol-4-carboxylate + NADP+ <=> 3-Keto-4-methylzymosterol + NADPH + H+ + CO2 (R07494, EC 1.1.1.170). Catalysed by sterol-4alpha-carboxylate 3-dehydrogenase (decarboxylating): NSDHL (112668410).
9. 3-Keto-4-methylzymosterol => 4alpha-Methylzymosterol. 3-Keto-4-methylzymosterol + NADPH + H+ <=> 4alpha-Methylzymosterol + NADP+ (R07495, EC 1.1.1.270). Catalysed by 17beta-estradiol 17-dehydrogenase / 3beta-hydroxysteroid 3-dehydrogenase: HSD17B7 (112643059).
10. 4alpha-Methylzymosterol => 4alpha-Carboxy-5alpha-cholesta-8,24-dien-3beta-ol. 4alpha-Methylzymosterol + 6 Ferrocytochrome b5 + 3 Oxygen + 6 H+ <=> 4alpha-Carboxy-5alpha-cholesta-8,24-dien-3beta-ol + 6 Ferricytochrome b5 + 4 H2O (R12403, EC 1.14.18.9). Catalysed by methylsterol monooxygenase: 112643069, 112648519, 112652817, 112654312, MSMO1, 112675919.
11. 4alpha-Carboxy-5alpha-cholesta-8,24-dien-3beta-ol => Zymosterone. 4alpha-Carboxy-5alpha-cholesta-8,24-dien-3beta-ol + NADP+ <=> Zymosterone + NADPH + H+ + CO2 (R12404, EC 1.1.1.170). Catalysed by sterol-4alpha-carboxylate 3-dehydrogenase (decarboxylating): NSDHL.
12. Zymosterone => Zymosterol. Zymosterone + NADPH + H+ <=> Zymosterol + NADP+ (R12405, EC 1.1.1.270). Catalysed by 17beta-estradiol 17-dehydrogenase / 3beta-hydroxysteroid 3-dehydrogenase: HSD17B7.
13. Zymosterol <=> 5alpha-Cholest-8-en-3beta-ol. Zymosterol + NADPH + H+ <=> 5alpha-Cholest-8-en-3beta-ol + NADP+ (R07498, EC 1.3.1.72). Catalysed by Delta24-sterol reductase: DHCR24 (112647080).
14. 5alpha-Cholest-8-en-3beta-ol => Lathosterol. Lathosterol <=> 5alpha-Cholest-8-en-3beta-ol (R03353, EC 5.3.3.5). Catalysed by cholestenol Delta-isomerase: 112657812, EBP (112673146).
15. Lathosterol => 7-Dehydrocholesterol. Lathosterol + 2 Ferrocytochrome b5 + Oxygen + 2 H+ <=> 7-Dehydrocholesterol + 2 Ferricytochrome b5 + 2 H2O (R07215, EC 1.14.19.20). Catalysed by Delta7-sterol 5-desaturase: SC5D (112671173).
16. 7-Dehydrocholesterol => Cholesterol. Cholesterol + NAD+ <=> 7-Dehydrocholesterol + NADH + H+ (R01451, EC 1.3.1.21). Catalysed by 7-dehydrocholesterol reductase: DHCR7 (112663199). Alternatively: Cholesterol + NADP+ <=> 7-Dehydrocholesterol + NADPH + H+ (R01456, EC 1.3.1.21). Catalysed by 7-dehydrocholesterol reductase: DHCR7.

Cholecalciferol biosynthesis (module M00103, complete in this genome)
1. 7-Dehydrocholesterol => Vitamin D3. 7-Dehydrocholesterol + hn <=> Vitamin D3 (R03311). Non-enzymatic.
2. Vitamin D3 => Calcidiol. Calcidiol + [Oxidized NADPH---hemoprotein reductase] + H2O <=> Vitamin D3 + [Reduced NADPH---hemoprotein reductase] + Oxygen (R03611, EC 1.14.14.24). Catalysed by vitamin D 25-hydroxylase: 112667671.
3. Calcidiol => Calcitriol. Calcidiol + 2 Reduced adrenal ferredoxin + 2 H+ + Oxygen <=> Calcitriol + Oxidized adrenal ferredoxin + H2O (R03610, EC 1.14.15.18). Catalysed by calcidiol 1-monooxygenase (25-hydroxyvitamin D3 1alpha-hydroxylase): 112677953.

Further reactions
* Obtusifoliol => 4alpha-Methyl-5alpha-ergosta-8,14,24(28)-trien-3beta-ol. Obtusifoliol + 3 [Reduced NADPH---hemoprotein reductase] + 3 Oxygen <=> 4alpha-Methyl-5alpha-ergosta-8,14,24(28)-trien-3beta-ol + Formate + 3 [Oxidized NADPH---hemoprotein reductase] + 4 H2O (R05731, EC 1.14.14.154). Catalysed by sterol 14alpha-demethylase: 112674946.
* 4alpha-Methyl-5alpha-ergosta-8,14,24(28)-trien-3beta-ol => 4alpha-Methylfecosterol. 4alpha-Methyl-5alpha-ergosta-8,14,24(28)-trien-3beta-ol + NADPH + H+ <=> 4alpha-Methylfecosterol + NADP+ (R07483, EC 1.3.1.70). Catalysed by Delta14-sterol reductase: TM7SF2.
* 4alpha-Methylfecosterol <=> 24-Methylenelophenol (R07484, EC 5.3.3.5). Catalysed by cholestenol Delta-isomerase: 112657812, EBP.
* Delta7-Avenasterol => 5-Dehydroavenasterol. Delta7-Avenasterol + 2 Ferrocytochrome b5 + Oxygen + 2 H+ <=> 5-Dehydroavenasterol + 2 Ferricytochrome b5 + 2 H2O (R07486, EC 1.14.19.20). Catalysed by Delta7-sterol 5-desaturase: SC5D.
* 5-Dehydroavenasterol <=> Isofucosterol (R07487, EC 1.3.1.21). Catalysed by 7-dehydrocholesterol reductase: DHCR7.
* Isofucosterol => beta-Sitosterol. Isofucosterol + NADPH + H+ <=> beta-Sitosterol + NADP+ (R07488, EC 1.3.1.-). Catalysed by Delta24-sterol reductase: DHCR24.
* Episterol => 5-Dehydroepisterol. Episterol + 2 Ferrocytochrome b5 + Oxygen + 2 H+ <=> 5-Dehydroepisterol + 2 Ferricytochrome b5 + 2 H2O (R07491, EC 1.14.19.20). Catalysed by Delta7-sterol 5-desaturase: SC5D.
* 5-Dehydroepisterol <=> 24-Methylenecholesterol (R07492, EC 1.3.1.21). Catalysed by 7-dehydrocholesterol reductase: DHCR7.
* 24-Methylenecholesterol => Campesterol. 24-Methylenecholesterol + NADPH + H+ <=> Campesterol + NADP+ (R07493, EC 1.3.1.-). Catalysed by Delta24-sterol reductase: DHCR24.
* Episterol => 5,7,24(28)-Ergostatrienol. Episterol + 2 Ferrocytochrome b5 + Oxygen + 2 H+ <=> 5,7,24(28)-Ergostatrienol + 2 Ferricytochrome b5 + 2 H2O (R07505). Catalysed by Delta7-sterol 5-desaturase: SC5D.
* 24-Methylenecholesterol => 24-epi-Campesterol. 24-Methylenecholesterol + NADPH + H+ <=> 24-epi-Campesterol + NADP+ (R11096, EC 1.3.1.-). Catalysed by Delta24-sterol reductase: DHCR24.
* Lanosterol <=> 24,25-Dihydrolanosterol. Lanosterol + NADPH + H+ <=> 24,25-Dihydrolanosterol + NADP+ (R03689, EC 1.3.1.72). Catalysed by Delta24-sterol reductase: DHCR24.
* Lanosterol => 4,4-Dimethyl-5alpha-cholesta-8,14,24-trien-3beta-ol. Lanosterol + 6 Reduced ferredoxin + 6 H+ + 3 Oxygen <=> 4,4-Dimethyl-5alpha-cholesta-8,14,24-trien-3beta-ol + Formate + 6 Oxidized ferredoxin + 4 H2O (R12323, EC 1.14.15.36). Catalysed by sterol 14alpha-demethylase: 112674946.
* 14-Demethyllanosterol <=> 4,4-Dimethyl-5alpha-cholesta-8-en-3beta-ol. 14-Demethyllanosterol + NADPH + H+ <=> 4,4-Dimethyl-5alpha-cholesta-8-en-3beta-ol + NADP+ (R07499, EC 1.3.1.72). Catalysed by Delta24-sterol reductase: DHCR24.
* Zymosterol <=> 5alpha-Cholesta-7,24-dien-3beta-ol (R04804, EC 5.3.3.5). Catalysed by cholestenol Delta-isomerase: 112657812, EBP.
* 7-Dehydrodesmosterol <=> 7-Dehydrocholesterol. 7-Dehydrodesmosterol + NADPH + H+ <=> 7-Dehydrocholesterol + NADP+ (R07507, EC 1.3.1.72). Catalysed by Delta24-sterol reductase: DHCR24.
* Lathosterol <=> 5alpha-Cholesta-7,24-dien-3beta-ol. Lathosterol + NADP+ <=> 5alpha-Cholesta-7,24-dien-3beta-ol + NADPH + H+ (R05703, EC 1.3.1.72). Catalysed by Delta24-sterol reductase: DHCR24.
* Cholesterol <=> Desmosterol. Cholesterol + NADP+ <=> Desmosterol + H+ + NADPH (R01457, EC 1.3.1.72). Catalysed by Delta24-sterol reductase: DHCR24.
* Cholesterol <=> Cholesterol ester. Acyl-CoA + Cholesterol <=> CoA + Cholesterol ester (R01461, EC 2.3.1.26). Catalysed by sterol O-acyltransferase: SOAT1 (112648530), SOAT2 (112667196).
* Cholesterol ester => Cholesterol. Cholesterol ester + H2O <=> Cholesterol + Fatty acid (R01462, EC 3.1.1.13). Catalysed by lysosomal acid lipase/cholesteryl ester hydrolase: LIPA (112656193); bile salt-stimulated lipase: CEL (112677373).
* Calcidiol => Secalciferol. Calcidiol + 2 Reduced adrenal ferredoxin + 2 H+ + Oxygen <=> Secalciferol + 2 Oxidized adrenal ferredoxin + H2O (R09516, EC 1.14.15.16). Catalysed by vitamin D3 24-hydroxylase: 112674140.
* Calcitriol => Calcitetrol. Calcitriol + 2 Reduced adrenal ferredoxin + 2 H+ + Oxygen <=> Calcitetrol + 2 Oxidized adrenal ferredoxin + H2O (R09515, EC 1.14.15.16). Catalysed by vitamin D3 24-hydroxylase: 112674140.

Modules complete in this genome
* Cholecalciferol biosynthesis (M00103)
* Cholesterol biosynthesis, FPP => cholesterol (M00101)
